Alcanivorax-pacificus (paromita98/RECONSTRUCTION-OF-GENOME-SCALE-METABOLIC-MODEL): CMP-3-deoxy-D-manno-octulosonate biosynthesis
Organism: Isoalcanivorax pacificus
4 reactions and 3 genes.

1. D-arabinose-5-phosphate aldose-ketose-isomerase (rxn01117_c0), EC 5.3.1.13
   D-Arabinose5-phosphate <=> D-Ribulose5-phosphate  (cytosol)
   Genes: NZ_CP004387_1_972055_971087

2. phosphoenolpyruvate:D-arabinose-5-phosphate C-(1-carboxyvinyl)transferase (phosphate-hydrolysing, 2-carboxy-2-oxoethyl-forming) (rxn02331_c0), EC 2.5.1.55, 4.1.2.16
   H2O + Phosphoenolpyruvate + D-Arabinose5-phosphate => Phosphate + 3-Deoxy-D-manno-octulosonate8-phosphate  (cytosol)
   Genes: NZ_CP004387_1_2720787_2719954

3. 3-Deoxy-D-manno-octulosonate-8-phosphate 8-phosphohydrolase (rxn02404_c0), EC 3.1.3.45
   H2O + 3-Deoxy-D-manno-octulosonate8-phosphate => Phosphate + KDO  (cytosol)

4. CTP:3-deoxy-D-manno-octulosonate cytidylyltransferase (rxn02405_c0), EC 2.7.7.38
   CTP + KDO => PPi + H+ + CMP-KDO  (cytosol)
   Genes: NZ_CP004387_1_2216020_2215265

Genes: NZ_CP004387_1_972055_971087, NZ_CP004387_1_2720787_2719954, NZ_CP004387_1_2216020_2215265